One subsystem of bin_143 (David-Lee86/min-com-choc), a genome-scale metabolic model of an organism or community that the file does not name: 4 reactions and 1 gene.

1. RXN-11410
   dGTP + 2 hydroxyl radical → 8-oxo-dGTP + H2O  (cytosol)

2. 8-oxo-dGTP diphosphohydrolase
   8-oxo-dGTP + H2O → H+ + 8-oxo-dGMP + diphosphate  (cytosol)
   Genes: bin_143_contig1_37125_38117_-

3. RXN-11409
   GTP + 2 hydroxyl radical → 8-oxo-GTP + H2O  (cytosol)

4. RXN-11397
   8-oxo-GTP + H2O → H+ + 8-oxo-GMP + diphosphate  (cytosol)

Subsystem: 8-oxo-(d)GTP detoxification I